# Cardiolipin Biosynthesis CL(14:0/22:5(4Z,7Z,10Z,13Z,16Z)/14:0/18:1(9Z)) (SMP0221052)

Organism: Homo sapiens
Category: Metabolic

## Summary
Cardiolipin (CL) is an important component of the inner mitochondrial membrane where it constitutes about 20% of the total lipid composition. It is essential for the optimal function of numerous enzymes that are involved in mitochondrial energy metabolism (Wikipedia). Cardiolipin biosynthesis occurs mainly in the mitochondria, but there also exists an alternative synthesis route for CDP-diacylglycerol that takes place in the endoplasmic reticulum. This second route may supplement this pathway. All membrane-localized enzymes are coloured dark green in the image. First, dihydroxyacetone phosphate (or glycerone phosphate) from glycolysis is used by the cytosolic enzyme glycerol-3-phosphate dehydrogenase [NAD(+)] to synthesize sn-glycerol 3-phosphate. Second, the mitochondrial outer membrane enzyme glycerol-3-phosphate acyltransferase esterifies an acyl-group to the sn-1 position of sn-glycerol 3-phosphate to form 1-acyl-sn-glycerol 3-phosphate (lysophosphatidic acid or LPA). Third, the enzyme 1-acyl-sn-glycerol-3-phosphate acyltransferase converts LPA into phosphatidic acid (PA or 1,2-diacyl-sn-glycerol 3-phosphate) by esterifying an acyl-group to the sn-2 position of the glycerol backbone. PA is then transferred to the inner mitochondrial membrane to continue cardiolipin synthesis. Fourth, magnesium-dependent phosphatidate cytidylyltransferase catalyzes the conversion of PA into CDP-diacylglycerol. Fifth, CDP-diacylglycerol--glycerol-3-phosphate 3-phosphatidyltransferase synthesizes phosphatidylglycerophosphate (PGP). Sixth, phosphatidylglycerophosphatase and protein-tyrosine phosphatase dephosphorylates PGP to form phosphatidylglycerol (PG). Last, cardiolipin synthase catalyzes the synthesis of cardiolipin by transferring a phosphatidyl group from a second CDP-diacylglycerol to PG. It requires a divalent metal cation cofactor.

## Reactions among these elements
1. Dihydroxyacetone phosphate + NADH => Glycerol 3-phosphate + NAD; catalysed by Glycerol-3-phosphate dehydrogenase [NAD(+)], cytoplasmic (GPD1)
2. CDP-DG(14:0/18:1(9Z)) + Glycerol 3-phosphate => PGP(14:0/18:1(9Z)) + Cytidine monophosphate; catalysed by CDP-diacylglycerol--glycerol-3-phosphate 3-phosphatidyltransferase, mitochondrial
3. Tetradecanoyl-CoA  + Glycerol 3-phosphate => Coenzyme A + LysoPA(14:0/0:0); catalysed by Glycerol-3-phosphate acyltransferase (GPAM), glycerol-3-phosphate acyltransferase
4. LysoPA(14:0/0:0) + Oleoyl-CoA => Coenzyme A + PA(14:0/18:1(9Z)); catalysed by 1-Acyl-sn-glycerol-3-phosphate acyltransferase epsilon

## Proteins
Glycerol-3-phosphate dehydrogenase [NAD(+)], cytoplasmic (GPD1, P21695); 1-Acyl-sn-glycerol-3-phosphate acyltransferase epsilon (AGPAT5, Q9NUQ2); Phosphatidate cytidylyltransferase 2 (CDS2, O95674); CDP-diacylglycerol--glycerol-3-phosphate 3-phosphatidyltransferase, mitochondrial (PGS1, Q32NB8); Phosphatidylglycerophosphatase and protein-tyrosine phosphatase 1 (PTPMT1, Q8WUK0); Cardiolipin synthase (CRLS1, Q9UJA2); Glycerol-3-phosphate acyltransferase

## Genes in the diagram
GPAM

## Metabolites
CDP-DG(14:0/18:1(9Z)); Coenzyme A; Cytidine monophosphate; Cytidine triphosphate; Dihydroxyacetone phosphate; Glycerol 3-phosphate; Hydrogen Ion; LysoPA(14:0/0:0); NAD; NADH; Oleoyl-CoA; PA(14:0/18:1(9Z)); PG(16:0/16:0); PGP(14:0/18:1(9Z)); Phosphate; Pyrophosphate; Tetradecanoyl-CoA ; Water

## References
PMID 16678169, PMID 21173190, PMID 22409430, PMID 16460752, PMID 24549054, PMID 7772607, PMID 14702039, PMID 17974005